AGORA2 Bacillus cereus HuB5 5: Methionine and cysteine metabolism
Organism: Bacillus cereus HuB5 5
38 reactions and 80 genes.

1. 2-Hydroxy-3-keto-5-methylthiopentenyl-1-phosphate isomerase (HKMPPI), EC 5.3.2.5
   2-Hydroxy-3-keto-5-methylthiopentenyl-1-phosphate => 2,3-diketo-5-methylthio-1-phosphopentane  (cytosol)
   Genes: IGO_RS18950 or WP_000014211.1

2. Acireductone Synthase (Homo Sapiens) (DKMPPD3)
   2,3-diketo-5-methylthio-1-phosphopentane + Water => 1,2-Dihydroxy-5-(Methylthio)Pent-1-En-3-One + proton + hydrogenphosphate  (cytosol)
   Genes: IGO_RS18955 or WP_000027454.1

3. Acireductone Dixoygenase 1 (Homo Sapiens) (DKMPPD2)
   1,2-Dihydroxy-5-(Methylthio)Pent-1-En-3-One + O2 => 2-keto-4-methylthiobutyrate + Formate + proton  (cytosol)
   Genes: IGO_RS18965

4. 2-keto-4-methylthiobutyrate transamination (UNK3), EC 2.6.1.5, 2.6.1.57
   2-keto-4-methylthiobutyrate + L-glutamate => 2-Oxoglutarate + L-methionine  (cytosol)
   Genes: IGO_RS18945

5. Methionine Adenosyltransferase (METAT), EC 2.5.1.6
   ATP + Water + L-methionine => S-Adenosyl-L-methionine + hydrogenphosphate + Diphosphate  (cytosol)
   Genes: IGO_RS22520

6. Methyltransferase (5MTHCYST), EC 2.1.1.-
   5 Methyltetrahydropteroyltri L glutamate + S-Adenosyl-L-homocysteine + proton <=> S-Adenosyl-L-methionine + Tetrahydropteroyltri L glutamate  (cytosol)
   Genes: IGO_RS18770

7. S-Adenosyl-L-methionine DNA cytosine-5--methyltransferase (AMETDNAMT)
   S-Adenosyl-L-methionine + DNA cytosine => S-Adenosyl-L-homocysteine + DNA 5-methylcytosine + proton  (cytosol)
   Genes: IGO_RS20620

8. Adenosylhomocysteinase (AHC), EC 3.3.1.1
   S-Adenosyl-L-homocysteine + Water <=> Adenosine + L-homocysteine  (cytosol)
   Genes: WP_000798728.1 or IGO_RS01160 or IGO_RS20050 or WP_000709520.1 or IGO_RS13630 or IGO_RS24080 or WP_000816780.1 or WP_000609833.1 or IGO_RS13635 or WP_001001102.1 or WP_000844919.1 or IGO_RS07195 or WP_000806314.1 or WP_001007271.1

9. O-Acetyl-L-homoserine acetate-lyase (AHSERL3), EC 2.5.1.49
   O-Acetyl-L-homoserine + Reduced thioredoxin + thiosulfate(2-) <=> Acetate + proton + L-homocysteine + Sulfite + Oxidized thioredoxin  (cytosol)
   Genes: IGO_RS20035 or IGO_RS25505

10. cysteine synthase (Thiosulfate) (CYSS3r), EC 2.5.1.47
   O-Acetyl-L-serine + Reduced thioredoxin + thiosulfate(2-) <=> Acetate + L-cysteine + proton + Sulfite + Oxidized thioredoxin  (cytosol)
   Genes: IGO_RS13510 or WP_001103866.1 or WP_000636772.1 or IGO_RS26290 or IGO_RS08050

11. Cysteine Desulfhydrase (CYSDS), EC 4.4.1.1
   L-cysteine + Water => Hydrogen sulfide + Ammonium + Pyruvate  (cytosol)
   Genes: IGO_RS20605 or (IGO_RS20040 or IGO_RS23235 or WP_001175857.1 or WP_001201921.1 or WP_000122270.1)

12. O-acetylhomoserine (thiol)-lyase (AHSERL2), EC 2.5.1.49
   O-Acetyl-L-homoserine + Hydrogen sulfide => Acetate + proton + L-homocysteine  (cytosol)
   Genes: 1053212.3.5175.peg

13. Cystathionine Beta-Synthase (CYSTS), EC 4.2.1.22
   L-homocysteine + L-serine => L-cystathionine + Water  (cytosol)
   Genes: 1053212.3.1602_5.peg or 1053212.3.2729_5.peg or 1053212.3.4192_8.peg or 1053212.3.5324_5.peg

14. Cystathionine G-Lyase (CYSTGL), EC 4.4.1.1
   L-cystathionine + Water => 2-Oxobutanoate + L-cysteine + Ammonium  (cytosol)
   Genes: IGO_RS20605

15. O-Acetyl-L-homoserine succinate-lyase (adding cysteine) (METB1), EC 2.5.1.48
   O-Acetyl-L-homoserine + L-cysteine => Acetate + L-cystathionine + proton  (cytosol)
   Genes: 1053212.3.4076.peg

16. cystathionine b-lyase (CYSTL), EC 4.4.1.8
   L-cystathionine + Water => L-homocysteine + Ammonium + Pyruvate  (cytosol)
   Genes: 1053212.3.4077_18.peg

17. Methionine Synthase (METS), EC 2.1.1.13
   5-Methyltetrahydrofolate + L-homocysteine => proton + L-methionine + 5,6,7,8-Tetrahydrofolate  (cytosol)
   Genes: 1053212.3.4074.peg

18. methionine g lyase (METGL), EC 4.4.1.11
   Water + L-methionine => 2-Oxobutanoate + Methanethiol + Ammonium  (cytosol)
   Genes: WP_001046631.1

19. L-methionine methanethiol-lyase (METML)
   L-methionine <=> 2-Aminobut-2-enoate + Methanethiol  (cytosol)
   Genes: WP_001046631.1

20. L-methionine-S-oxide reductase, reversible (METSOXR1r), EC 1.8.4.13, 1.8.4.14
   L-Methionine Sulfoxide + Reduced thioredoxin <=> Water + L-methionine + Oxidized thioredoxin  (cytosol)
   Genes: IGO_RS25660 or IGO_RS08100

21. 5 methyltetrahydropteroyltriglutamate homocysteine S methyltransferase (MTHPTGHM), EC 2.1.1.14
   5 Methyltetrahydropteroyltri L glutamate + L-homocysteine => L-methionine + Tetrahydropteroyltri L glutamate  (cytosol)
   Genes: 1053212.3.3815_18.peg

22. 3-sulfolactate bisulfite-lyase (SLBSL)
   3-Sulfolactate <=> proton + Pyruvate + Sulfite  (cytosol)
   Genes: IGO_RS24595 or IGO_RS14600 or IGO_RS03465

23. 3-Mercaptopyruvate:Cyanide Sulfurtransferase (HMR_6515), EC 2.8.1.2
   3-mercaptopyruvate + Sulfite => Pyruvate + thiosulfate(2-)  (cytosol)
   Genes: IGO_RS19345

24. O-succinylhomoserine lyase reversible (SHSL1r), EC 4.2.99.9
   L-cysteine + O-Succinyl-L-homoserine <=> L-cystathionine + proton + Succinate  (cytosol)
   Genes: IGO_RS20035 or WP_000103906.1

25. cysteine synthase (CYSS), EC 2.5.1.47
   O-Acetyl-L-serine + Hydrogen sulfide => Acetate + L-cysteine + proton  (cytosol)
   Genes: 1053212.3.1602_5.peg or 1053212.3.2729_5.peg or 1053212.3.4192_8.peg or 1053212.3.5324_5.peg

26. O-succinylhomoserine lyase (H2S), irreversible (SHSL2), EC 4.2.99.9
   Hydrogen sulfide + O-Succinyl-L-homoserine => proton + L-homocysteine + Succinate  (cytosol)
   Genes: IGO_RS25505

27. S-adenosylhomocysteine nucleosidase reversible (AHCYSNS_r), EC 3.2.2.9
   S-Adenosyl-L-homocysteine + Water <=> Adenine + S-Ribosyl-L-homocysteine  (cytosol)
   Genes: (IGO_RS13165 or WP_000859278.1 or WP_000215737.1 or IGO_RS11700 or IGO_RS08170 or IGO_RS20615) and (IGO_RS20615 or IGO_RS08170 or IGO_RS11700 or IGO_RS13165 or WP_000742446.1)

28. S-ribosylhomocysteine cleavage enzyme (RHCCE), EC 4.4.1.21
   S-Ribosyl-L-homocysteine => 4,5-dihydroxy-2,3-pentanedione + L-homocysteine  (cytosol)
   Genes: WP_001141371.1 or IGO_RS22665

29. S-adenosyl-L-methionine:(S)-corytuberine N-methyltransferase (AMETNMT)
   S-Adenosyl-L-methionine + (S)-Corytuberine <=> S-Adenosyl-L-homocysteine + Magnoflorine  (cytosol)
   Genes: IGO_RS05220 or WP_000428841.1

30. S-adenosyl-L-methionine:S-adenosyl-L-methionine 3-amino-3-carboxypropyltransferase (AMTH3A3CPT)
   3 S-Adenosyl-L-methionine <=> 3 5-Methylthioadenosine + 4 proton + Nicotianamine  (cytosol)
   Genes: WP_000636772.1 or IGO_RS26290 or IGO_RS08050 or IGO_RS13510 or WP_001103866.1

31. homoserine O-trans-acetylase (HSERTA), EC 2.3.1.31
   Acetyl-CoA + L-homoserine <=> O-Acetyl-L-homoserine + Coenzyme A  (cytosol)
   Genes: 1053212.3.4547.peg

32. homoserine O-succinyltransferase (HSST), EC 2.3.1.46
   L-homoserine + Succinyl-CoA => Coenzyme A + O-Succinyl-L-homoserine  (cytosol)
   Genes: 1053212.3.5174.peg

33. O-succinylhomoserine lyase (elimination) (SHSL4)
   Water + O-Succinyl-L-homoserine => 2-Oxobutanoate + proton + Ammonium + Succinate  (cytosol)
   Genes: WP_000103906.1 or IGO_RS20035

34. 3-Mercaptolactate:NAD+ Oxidoreductase (MCLOR), EC 1.1.1.27
   3-Mercaptolactate + Nicotinamide adenine dinucleotide <=> proton + 3-mercaptopyruvate + Nicotinamide adenine dinucleotide - reduced  (cytosol)
   Genes: IGO_RS23060 or WP_000828231.1 or WP_000715319.1 or IGO_RS08595 or IGO_RS23675 or WP_000715347.1

35. 3-Mercaptopyruvate Sulfurtransferase (MCPST), EC 2.8.1.2
   hydrogen cyanide + 3-mercaptopyruvate => proton + Pyruvate + thiocyanate  (cytosol)
   Genes: IGO_RS19345

36. RE3009C
   Phosphoadenosine phosphosulfate + Reduced thioredoxin => 2 proton + adenosine 3,5-bismonophosphate(4-) + Sulfite + Oxidized thioredoxin  (cytosol)
   Genes: IGO_RS06395 and IGO_RS06395

37. Serine acetyltransferase (EC 2.3.1.30) (SERATi)
   Acetyl-CoA + L-serine => O-Acetyl-L-serine + Coenzyme A  (cytosol)
   Genes: 1053212.3.11_1.peg or 1053212.3.3791_3.peg

38. L-Serine Ammonia-Lyase Ec:4.3.1.17 (r0060)
   L-serine => Ammonium + Pyruvate  (cytosol)
   Genes: (IGO_RS08400 or IGO_RS26870 or IGO_RS19460) and (IGO_RS19455 or IGO_RS08405)